Transport in an organism or community that the file does not name (part 1 of 2)
Subsystem of SRR9222281.asm1 (Gibbons-Lab/2021_microbiome_course_data), a genome-scale metabolic model of an organism or community that the file does not name. It holds 236 reactions and 288 genes.
The model file names no subsystems; reactions are grouped by the subsystem or pathway that their identifiers have in BiGG, VMH, KEGG or MetaCyc, so a group may be only a fragment of its pathway.

reaction | equation | compartment | EC | gene rule | PMID
2  hydroxymethyl phenol transport inout via proton symport | 2 Hydroxymethyl phenol [extracellular space] + H+ [extracellular space] <=> 2 Hydroxymethyl phenol [cytosol] + H+ [cytosol] | several | - | - | -
2 Phosphoglycolate transport inout via proton symport | 2-Phosphoglycolate [extracellular space] + H+ [extracellular space] <=> 2-Phosphoglycolate [cytosol] + H+ [cytosol] | several | - | - | -
3 methylbutanoic acid transport H symport | 3 methylbutanoic acid [cytosol] + H+ [cytosol] <=> 3 methylbutanoic acid [extracellular space] + H+ [extracellular space] | several | - | - | -
Trans-4-Hydroxy-L-proline transport (transport mechanism unknown - evidence from biolog data) | Trans 4 Hydroxy L proline [extracellular space] <=> Trans 4 Hydroxy L proline [cytosol] | several | - | - | -
4-hydroxy-L-threonine transport | 4-Hydroxy-L-threonine [extracellular space] <=> 4-Hydroxy-L-threonine [periplasm] | several | - | k141_1084_36 or k141_233_87 or k141_2412_132 or k141_2630_58 | -
N-Acetyl-D-glucosamine transport via PEP:Pyr PTS | N-Acetyl-D-glucosamine [extracellular space] + Phosphoenolpyruvate [cytosol] => N-Acetyl-D-glucosamine 6-phosphate [cytosol] + Pyruvate [cytosol] | several | - | k141_1483_288 or k141_2025_82 or (k141_2025_82 and k141_2232_86) or (k141_1531_95 and k141_2025_82 and k141_2232_86) | -
Galactose transport via PTS | D-Galactose [extracellular space] + Phosphoenolpyruvate [cytosol] <=> D-Galactose 6-phosphate [cytosol] + Pyruvate [cytosol] | several | - | k141_2025_82 and k141_2288_126 and k141_2288_127 | -
Lactose transport via PEP:Pyr PTS | Lactose [extracellular space] + Phosphoenolpyruvate [cytosol] <=> Lactose-6-phosphate [cytosol] + Pyruvate [cytosol] | several | - | k141_2288_126 and k141_2288_127 | -
Adenosine transport in via proton symport | Adenosine [extracellular space] + H+ [extracellular space] => Adenosine [cytosol] + H+ [cytosol] | several | - | k141_1084_86 | -
Dipeptide transport via ABC system ala-gln | Ala-Gln [extracellular space] + ATP [cytosol] + H2O [cytosol] => ADP [cytosol] + Ala-Gln [cytosol] + H+ [cytosol] + Phosphate [cytosol] | several | - | k141_2288_24 | -
Dipeptide transport via ABC system ala-gly | L-alanylglycine [extracellular space] + ATP [cytosol] + H2O [cytosol] => ADP [cytosol] + L-alanylglycine [cytosol] + H+ [cytosol] + Phosphate [cytosol] | several | - | k141_2288_24 | -
Dipeptide transport via ABC system ala-his | Ala-His [extracellular space] + ATP [cytosol] + H2O [cytosol] => ADP [cytosol] + Ala-His [cytosol] + H+ [cytosol] + Phosphate [cytosol] | several | - | k141_2288_24 | -
Dipeptide transport via ABC system ala-leu | Ala-Leu [extracellular space] + ATP [cytosol] + H2O [cytosol] => ADP [cytosol] + Ala-Leu [cytosol] + H+ [cytosol] + Phosphate [cytosol] | several | - | k141_2288_24 | -
Dipeptide transport via ABC system ala-thr | Ala-L-Thr-L [extracellular space] + ATP [cytosol] + H2O [cytosol] => ADP [cytosol] + Ala-L-Thr-L [cytosol] + H+ [cytosol] + Phosphate [cytosol] | several | - | k141_2288_24 | -
L-alanine transport via ABC system | L-Alanine [extracellular space] + ATP [cytosol] + H2O [cytosol] => ADP [cytosol] + L-Alanine [cytosol] + H+ [cytosol] + Phosphate [cytosol] | several | - | k141_103_8 or k141_2288_303 or k141_2288_304 or k141_2412_5 or (k141_560_100 and k141_560_97 and k141_560_98 and k141_560_99) | -
Arbutin transport via PEPPyr PTS | Arbutin [extracellular space] + Phosphoenolpyruvate [cytosol] => Arbutin 6-phosphate [cytosol] + Pyruvate [cytosol] | several | - | k141_2025_82 or (k141_1483_288 and k141_2025_82) | -
L-arabinose transport via proton symport | L-Arabinose [extracellular space] + H+ [extracellular space] => L-Arabinose [cytosol] + H+ [cytosol] | several | - | k141_2002_2 or k141_226_2 | -
L-ascorbate transport via PEP:Pyr PTS | L-Ascorbate [extracellular space] + Phosphoenolpyruvate [cytosol] => L-ascorbate-6-phosphate [cytosol] + Pyruvate [cytosol] | several | - | k141_2025_82 and k141_2128_182 | -
L asparagine reversible transport via proton symport | L-Asparagine [extracellular space] + H+ [extracellular space] => L-Asparagine [cytosol] + H+ [cytosol] | several | - | k141_1084_94 or k141_2128_131 or k141_233_145 | -
Arsenite transport via diffusion (extracellular to cytoplasm) | Arsenite [cytosol] <=> Arsenite [extracellular space] | several | - | k141_560_27 | -
Arsenate transporter | Arsenate [cytosol] => Arsenate [extracellular space] | several | - | k141_560_27 | -
L-aspartate transport via ABC system | L-Aspartate [extracellular space] + ATP [cytosol] + H2O [cytosol] => ADP [cytosol] + L-Aspartate [cytosol] + H+ [cytosol] + Phosphate [cytosol] | several | 3.6.3.21 | k141_103_8 or k141_2288_303 or k141_2288_304 or k141_2412_5 or (k141_2288_303 and k141_2288_304) or (k141_2232_70 and k141_2232_71 and k141_2232_72) | -
L aspartate reversible transport via proton symport | L-Aspartate [extracellular space] + H+ [extracellular space] => L-Aspartate [cytosol] + H+ [cytosol] | several | - | k141_1084_94 or k141_1654_5 or k141_2128_131 or k141_2128_73 or k141_233_145 | -
Beta Alanine transport in via proton symport | Beta-Alanine [extracellular space] + H+ [extracellular space] => Beta-Alanine [cytosol] + H+ [cytosol] | several | - | k141_1483_339 | -
Biotin ABC transporter | ATP [cytosol] + Biotin [extracellular space] + H2O [cytosol] => ADP [cytosol] + Biotin [cytosol] + H+ [cytosol] + Phosphate [cytosol] | several | - | k141_1483_52 | -
Butanesulfonate transport via ABC system | ATP [cytosol] + Butanesulfonate [extracellular space] + H2O [cytosol] => ADP [cytosol] + Butanesulfonate [cytosol] + H+ [cytosol] + Phosphate [cytosol] | several | - | k141_1125_125 and k141_2152_127 | -
Calcium efflux  via ABC system | ATP [cytosol] + Calcium [cytosol] + H2O [cytosol] => ADP [cytosol] + Calcium [extracellular space] + H+ [cytosol] + Phosphate [cytosol] | several | 3.6.3.8 | k141_1342_1 or k141_1566_3 or k141_259_35 | -
Calcium transport inout via proton antiporter | Calcium [cytosol] + H+ [extracellular space] => Calcium [extracellular space] + H+ [cytosol] | several | - | k141_312_18 | -
Cytochrome c peroxidase | 2 Ferrocytochrome c C42H53FeN8O6S2 [cytosol] + Hydrogen peroxide [periplasm] => 2 Ferricytochrome c C42H52FeN8O6S2 [cytosol] + 2 H2O [periplasm] | several | - | k141_2512_9 | -
Cadmium transport out via ABC system | ATP [cytosol] + Cadmium [cytosol] + H2O [cytosol] => ADP [cytosol] + Cadmium [extracellular space] + H+ [cytosol] + Phosphate [cytosol] | several | 3.6.3.3, 3.6.3.46 | k141_1125_11 or k141_560_85 | -
Cellobiose transport via ATP transporter | ATP [cytosol] + Cellobiose [extracellular space] + H2O [cytosol] => ADP [cytosol] + Cellobiose [cytosol] + H+ [cytosol] + Phosphate [cytosol] | several | - | k141_103_8 or (k141_233_44 and k141_261_18) | -
Choline sulfate transport in via ABC system | ATP [cytosol] + Choline sulfate [extracellular space] + H2O [cytosol] => ADP [cytosol] + Choline sulfate [cytosol] + H+ [cytosol] + Phosphate [cytosol] | several | - | k141_1084_120 and k141_1084_121 | -
L-carnitine transport via ABC system | ATP [cytosol] + L-Carnitine [extracellular space] + H2O [cytosol] => ADP [cytosol] + L-Carnitine [cytosol] + H+ [cytosol] + Phosphate [cytosol] | several | - | k141_1084_120 or (k141_1084_120 and k141_1084_121) | -
Cytosine transport in via proton symport | Cytosine [extracellular space] + H+ [extracellular space] => Cytosine [cytosol] + H+ [cytosol] | several | - | k141_1125_152 | -
Crotonobetaine transport in via ABC system | ATP [cytosol] + Crotonobetaine [extracellular space] + H2O [cytosol] => ADP [cytosol] + Crotonobetaine [cytosol] + H+ [cytosol] + Phosphate [cytosol] | several | - | k141_1084_120 or (k141_1084_120 and k141_1084_121) | -
L-cysteine transport via ABC system | ATP [cytosol] + L-Cysteine [extracellular space] + H2O [cytosol] => ADP [cytosol] + L-Cysteine [cytosol] + H+ [cytosol] + Phosphate [cytosol] | several | 3.6.3.21 | k141_103_8 or k141_2288_303 or k141_2288_304 or k141_2412_5 or (k141_2025_170 and k141_2288_304) | -
Cytidine transport in via proton symport | Cytidine [extracellular space] + H+ [extracellular space] => Cytidine [cytosol] + H+ [cytosol] | several | - | k141_1084_86 or k141_1084_89 or k141_2025_96 | -
Major Facilitator(MFS) TCDB:2.A.1.14.6 | Chloride [extracellular space] <=> Chloride [cytosol] | several | - | k141_254_21 | -
D-alanine transport via proton symport | D-Alanine [extracellular space] + H+ [extracellular space] => D-Alanine [cytosol] + H+ [cytosol] | several | - | k141_1527_52 or k141_1585_35 or k141_259_4 | -
Dodecanoate transport via proton symport | Dodecanoate (n-C12:0) [periplasm] + H+ [periplasm] => Dodecanoate (n-C12:0) [cytosol] + H+ [cytosol] | several | - | k141_2025_129 | -
Dihydroxyacetone transport via facilitated diffusion | Dihydroxyacetone [extracellular space] <=> Dihydroxyacetone [cytosol] | several | - | k141_90_96 | -
Dipeptide transport via ABC system  ala asp | Ala L asp L [extracellular space] + ATP [cytosol] + H2O [cytosol] => ADP [cytosol] + Ala L asp L [cytosol] + H+ [cytosol] + Phosphate [cytosol] | several | - | k141_2288_24 or (k141_233_69 and k141_261_15 and k141_261_16 and k141_261_17) | -
Dipeptide transport via ABC system  gly glu | ATP [cytosol] + Gly glu L [extracellular space] + H2O [cytosol] => ADP [cytosol] + Gly glu L [cytosol] + H+ [cytosol] + Phosphate [cytosol] | several | - | k141_2288_24 or (k141_233_69 and k141_261_15 and k141_261_16 and k141_261_17) | -
Dipeptide transport via ABC system  met ala | ATP [cytosol] + H2O [cytosol] + Met L ala L C8H16N2O3S [extracellular space] => ADP [cytosol] + H+ [cytosol] + Met L ala L C8H16N2O3S [cytosol] + Phosphate [cytosol] | several | - | k141_2288_24 or (k141_233_69 and k141_261_15 and k141_261_16 and k141_261_17) | -
Dipeptide transport via ABC system  gly asp | ATP [cytosol] + Gly asp L [extracellular space] + H2O [cytosol] => ADP [cytosol] + Gly asp L [cytosol] + H+ [cytosol] + Phosphate [cytosol] | several | - | k141_2288_24 or (k141_233_69 and k141_261_15 and k141_261_16 and k141_261_17) | -
Dipeptide transport via ABC system  gly pro L | ATP [cytosol] + Gly pro L C7H12N2O3 [extracellular space] + H2O [cytosol] => ADP [cytosol] + Gly pro L C7H12N2O3 [cytosol] + H+ [cytosol] + Phosphate [cytosol] | several | - | k141_2288_24 or (k141_233_69 and k141_261_15 and k141_261_16 and k141_261_17) | -
Dipeptide transport via ABC system  cgly | ATP [cytosol] + Cys Gly [extracellular space] + H2O [cytosol] => ADP [cytosol] + Cys Gly [cytosol] + H+ [cytosol] + Phosphate [cytosol] | several | - | k141_2288_24 or (k141_233_69 and k141_261_15 and k141_261_16 and k141_261_17) | -
Dipeptide transport via ABC system  ala glu | Ala L glu L [extracellular space] + ATP [cytosol] + H2O [cytosol] => ADP [cytosol] + Ala L glu L [cytosol] + H+ [cytosol] + Phosphate [cytosol] | several | - | k141_2288_24 or (k141_233_69 and k141_261_15 and k141_261_16 and k141_261_17) | -
Dipeptide transport via ABC system  gly asn | ATP [cytosol] + Gly asn L [extracellular space] + H2O [cytosol] => ADP [cytosol] + Gly asn L [cytosol] + H+ [cytosol] + Phosphate [cytosol] | several | - | k141_2288_24 or (k141_233_69 and k141_261_15 and k141_261_16 and k141_261_17) | -
5-Deoxy-D-ribose transport by diffusion | 5'-deoxyribose [cytosol] => 5'-deoxyribose [extracellular space] | several | - | - | -
S-methyl-5-thio-D-ribose 1-phosphate transport via diffusion | 5-Methylthio-5-deoxy-D-ribulose 1-phosphate [cytosol] => 5-Methylthio-5-deoxy-D-ribulose 1-phosphate [extracellular space] | several | - | - | -
D-serine transport via proton symport | H+ [extracellular space] + D-Serine [extracellular space] => H+ [cytosol] + D-Serine [cytosol] | several | - | k141_1527_52 or k141_1585_35 or k141_259_4 | -
1-deoxy-d-xyluose transport | 1-deoxy-D-xylulose [extracellular space] <=> 1-deoxy-D-xylulose [periplasm] | several | - | k141_1084_36 or k141_233_87 or k141_2412_132 or k141_2630_58 | -
Ethanolamine transport inout via proton symport | Ethanolamine [extracellular space] + H+ [extracellular space] => Ethanolamine [cytosol] + H+ [cytosol] | several | - | k141_2025_56 | -
Ethanesulfonate transport via ABC system | ATP [cytosol] + Ethanesulfonate [extracellular space] + H2O [cytosol] => ADP [cytosol] + Ethanesulfonate [cytosol] + H+ [cytosol] + Phosphate [cytosol] | several | - | k141_1125_125 and k141_2152_127 | -
Iron (II) transport via ABC system | ATP [cytosol] + Fe2+ [extracellular space] + H2O [cytosol] => ADP [cytosol] + Fe2+ [cytosol] + H+ [cytosol] + Phosphate [cytosol] | several | - | k141_2232_7 or k141_560_149 or (k141_2232_9 and k141_94_13) or (k141_315_3 and k141_560_149) or (k141_2232_7 and k141_2232_8 and k141_2232_9) or (k141_2232_7 and k141_94_11 and k141_94_12 and k141_94_13) | -
Iron transport from ferric-dicitrate via ABC system | ATP [cytosol] + Fe(III)dicitrate [extracellular space] + H2O [cytosol] => ADP [cytosol] + 2 Citrate [cytosol] + Iron (Fe3+) [cytosol] + H+ [cytosol] + Phosphate [cytosol] | several | - | k141_2232_8 and k141_2232_9 | -
Ferric iron uptake, plasma membrane | Iron (Fe3+) [extracellular space] <=> Iron (Fe3+) [cytosol] | several | - | (k141_1428_10 and k141_2152_56) or (k141_2152_55 and k141_2152_56) | -
Iron (III) transport via ABC system | ATP [cytosol] + Iron (Fe3+) [extracellular space] + H2O [cytosol] => ADP [cytosol] + Iron (Fe3+) [cytosol] + H+ [cytosol] + Phosphate [cytosol] | several | 3.6.3.30 | k141_2232_7 or k141_312_41 or k141_425_5 or k141_560_13 or k141_560_14 or (k141_312_41 and k141_312_42) or (k141_312_41 and k141_560_13) or (k141_312_42 and k141_560_14) or (k141_560_13 and k141_560_14) or (k141_560_13 and k141_898_9) | -
Iron  III  dicitrate transport via ABC system | ATP [cytosol] + 2 Citrate [extracellular space] + Iron (Fe3+) [extracellular space] + H2O [cytosol] => ADP [cytosol] + 2 Citrate [cytosol] + Iron (Fe3+) [cytosol] + H+ [cytosol] + Phosphate [cytosol] | several | - | k141_560_14 or k141_94_10 or (k141_312_41 and k141_312_42) or (k141_560_13 and k141_560_14) or (k141_2232_9 and k141_94_11 and k141_94_13) | -
Formate transport in via proton symport | Formate [extracellular space] + H+ [extracellular space] => Formate [cytosol] + H+ [cytosol] | several | - | k141_2025_15 or k141_2412_107 | -
D-fructose transport via PEP:Pyr PTS | D-Fructose [extracellular space] + Phosphoenolpyruvate [cytosol] => D-Fructose 1-phosphate [cytosol] + Pyruvate [cytosol] | several | - | k141_1084_83 or k141_481_123 or (k141_1084_83 and k141_2025_82) or (k141_2025_82 and k141_2288_207) or (k141_2025_82 and k141_2288_208) or (k141_2025_82 and k141_2288_209) or (k141_2288_209 and k141_481_121) or (k141_90_121 and k141_90_122) or (k141_2128_14 and k141_2288_209 and k141_481_121) or (k141_2128_15 and k141_2288_209 and k141_481_120) or (k141_2025_82 and k141_2288_207 and k141_2288_208 and k141_2288_209) or (k141_2128_14 and k141_2288_207 and k141_2288_209 and k141_481_121) | -
D-fructose transport in via proton symport (periplasm) | D-Fructose [periplasm] + H+ [periplasm] => D-Fructose [cytosol] + H+ [cytosol] | several | - | k141_2002_2 | -
Fumarate reversible transport via symport | Fumarate [extracellular space] + H+ [extracellular space] => Fumarate [cytosol] + H+ [cytosol] | several | - | k141_238_8 or k141_296_37 | -
D-galactonate transport via proton symport, reversible | D-Galactonate [extracellular space] + H+ [extracellular space] => D-Galactonate [cytosol] + H+ [cytosol] | several | - | k141_481_114 | -
Galactarate transport in via proton symport | D Galactarate [extracellular space] + H+ [extracellular space] => D Galactarate [cytosol] + H+ [cytosol] | several | - | k141_1483_212 | -
Galactitol transport via PEP:Pyr PTS | Galactitol [extracellular space] + Phosphoenolpyruvate [cytosol] => Galactitol 1-phosphate [cytosol] + Pyruvate [cytosol] | several | - | k141_2025_82 or (k141_1084_160 and k141_560_50) or (k141_1441_19 and k141_1441_20) or (k141_1441_20 and k141_2025_82 and k141_560_50) | -
D-galacturonate transport via proton symport, reversible | D-Galacturonate [extracellular space] + H+ [extracellular space] => D-Galacturonate [cytosol] + H+ [cytosol] | several | - | k141_1483_212 | -
D-galactose transport via ABC system | ATP [cytosol] + D-Galactose [extracellular space] + H2O [cytosol] => ADP [cytosol] + D-Galactose [cytosol] + H+ [cytosol] + Phosphate [cytosol] | several | 3.6.3.17 | k141_1084_100 or (k141_2128_27 and k141_2128_28 and k141_2128_29) | -
D galactose transport in via proton symport | D-Galactose [extracellular space] + H+ [extracellular space] => D-Galactose [cytosol] + H+ [cytosol] | several | - | k141_1483_161 or k141_1483_199 or k141_1585_73 or k141_2002_2 or k141_2128_112 or k141_2288_164 | -
D-glucosamine transport via PEP:Pyr PTS | D-Glucosamine [extracellular space] + Phosphoenolpyruvate [cytosol] => D-Glucosamine 6-phosphate [cytosol] + Pyruvate [cytosol] | several | - | k141_1483_288 or k141_2025_82 or k141_259_33 or (k141_2025_82 and k141_2232_86) | -
Gamma butyrobetaine transport in via ABC system | ATP [cytosol] + Gamma-butyrobetaine [extracellular space] + H2O [cytosol] => ADP [cytosol] + Gamma-butyrobetaine [cytosol] + H+ [cytosol] + Phosphate [cytosol] | several | - | k141_1084_120 and k141_1084_121 | -
D-gluconate transport via proton symport, reversible | D-Gluconate [extracellular space] + H+ [extracellular space] => D-Gluconate [cytosol] + H+ [cytosol] | several | - | k141_1441_11 or k141_2177_1 or k141_560_142 | -
D-glucuronate transport via proton symport, reversible | D-Glucuronate [extracellular space] + H+ [extracellular space] => D-Glucuronate [cytosol] + H+ [cytosol] | several | - | k141_1483_212 or k141_1483_227 | -
D-glucose transport via ABC system | ATP [cytosol] + D-Glucose [extracellular space] + H2O [cytosol] => ADP [cytosol] + D-Glucose [cytosol] + H+ [cytosol] + Phosphate [cytosol] | several | 3.6.3.17 | k141_560_103 or (k141_2128_27 and k141_560_104) or (k141_2128_27 and k141_2128_28 and k141_2128_29) or (k141_2128_27 and k141_560_102 and k141_560_104) | -
D-glucose transport via PEP:Pyr PTS | D-Glucose [extracellular space] + Phosphoenolpyruvate [cytosol] => D-Glucose 6-phosphate [cytosol] + Pyruvate [cytosol] | several | - | k141_1483_288 or (k141_1531_95 and k141_2025_82) or (k141_2025_81 and k141_2288_10) or (k141_2025_82 and k141_2288_207) or (k141_2025_82 and k141_2288_208) or (k141_2025_82 and k141_2288_209) | -
L-glutamine transport via ABC system | ATP [cytosol] + L-Glutamine [extracellular space] + H2O [cytosol] => ADP [cytosol] + L-Glutamine [cytosol] + H+ [cytosol] + Phosphate [cytosol] | several | 3.6.3.21 | k141_103_8 or k141_1647_4 or k141_2288_303 or k141_2288_304 or k141_2412_5 or (k141_1223_1 and k141_2412_7) or (k141_2025_168 and k141_2232_70) or (k141_2412_5 and k141_2412_6) or (k141_2288_304 and k141_2288_306 and k141_2412_5) or (k141_2288_304 and k141_2412_6 and k141_2412_7 and k141_481_251) | -
Glucan transport via ATP transporter | ATP [cytosol] + Beta-1,3/1,4-glucan (Barley, n=6, Glc beta1->3,4 Glc) [extracellular space] + H2O [cytosol] => ADP [cytosol] + Beta-1,3/1,4-glucan (Barley, n=6, Glc beta1->3,4 Glc) [cytosol] + H+ [cytosol] + Phosphate [cytosol] | several | - | k141_1084_71 | -
Glucan transport via ATP transporter | ATP [cytosol] + Beta-1,3/1,4-glucan (Barley, n=4, Glc beta1->3,4 Glc) [extracellular space] + H2O [cytosol] => ADP [cytosol] + Beta-1,3/1,4-glucan (Barley, n=4, Glc beta1->3,4 Glc) [cytosol] + H+ [cytosol] + Phosphate [cytosol] | several | - | k141_1084_71 | -
L-glutamate transport via ABC system | ATP [cytosol] + L-Glutamate [extracellular space] + H2O [cytosol] => ADP [cytosol] + L-Glutamate [cytosol] + H+ [cytosol] + Phosphate [cytosol] | several | 3.6.3.21 | k141_103_8 or k141_2288_303 or k141_2288_304 or k141_2412_5 or (k141_2288_303 and k141_2288_304) or (k141_2412_5 and k141_2412_6) or (k141_2232_70 and k141_2232_71 and k141_2232_72) | -
L glutamate transport via proton symport  reversible | L-Glutamate [extracellular space] + H+ [extracellular space] => L-Glutamate [cytosol] + H+ [cytosol] | several | - | k141_1084_94 or k141_1654_5 or k141_2128_73 or k141_2288_164 | -
Na+/glutamate symport | L-Glutamate [extracellular space] + Sodium [extracellular space] => L-Glutamate [cytosol] + Sodium [cytosol] | several | - | k141_1654_5 or k141_2128_73 or k141_2232_134 or k141_2288_119 | -
Glycerol 3 phosphate transport in via proton symport | Glycerol 3-phosphate [extracellular space] + H+ [extracellular space] => Glycerol 3-phosphate [cytosol] + H+ [cytosol] | several | - | k141_1084_9 | -
Glycine betaine transport via ABC system | ATP [cytosol] + Glycine betaine [extracellular space] + H2O [cytosol] => ADP [cytosol] + Glycine betaine [cytosol] + H+ [cytosol] + Phosphate [cytosol] | several | - | k141_1084_120 or (k141_1084_118 and k141_1084_120) or (k141_1084_120 and k141_1084_121) or (k141_1483_321 and k141_1732_2) or (k141_1084_118 and k141_1084_120 and k141_1732_2) or (k141_1113_2 and k141_1483_321 and k141_1483_322) or (k141_1113_2 and k141_1483_321 and k141_1732_2) | -
Glycine betaine transport via proton symport, reversible | Glycine betaine [extracellular space] + H+ [extracellular space] => Glycine betaine [cytosol] + H+ [cytosol] | several | - | k141_2010_5 | -
Sn-Glycerol 3-phosphate transport via ABC system | ATP [cytosol] + Glycerol 3-phosphate [extracellular space] + H2O [cytosol] => ADP [cytosol] + Glycerol 3-phosphate [cytosol] + H+ [cytosol] + Phosphate [cytosol] | several | 3.6.3.20 | (k141_560_101 and k141_560_102) or (k141_560_103 and k141_560_104) | -
Glycerol-3-phosphate : phosphate antiporter | Glycerol 3-phosphate [extracellular space] + Phosphate [cytosol] => Glycerol 3-phosphate [cytosol] + Phosphate [extracellular space] | several | - | k141_1084_9 or k141_115_1 or k141_115_27 | -
Gly-Cys ABC transporters | ATP [cytosol] + Gly-Cys [extracellular space] + H2O [cytosol] => ADP [cytosol] + Gly-Cys [cytosol] + Phosphate [cytosol] | several | - | k141_2288_24 | -
Dipeptide transport via ABC system gly-gln | ATP [cytosol] + Gly-Gln [extracellular space] + H2O [cytosol] => ADP [cytosol] + Gly-Gln [cytosol] + H+ [cytosol] + Phosphate [cytosol] | several | - | k141_2288_24 | -
Tripeptide transport | ATP [cytosol] + Glycine-glycine-glutamine tripeptide [extracellular space] + H2O [cytosol] => ADP [cytosol] + Glycine-glycine-glutamine tripeptide [cytosol] + H+ [cytosol] + Phosphate [cytosol] | several | - | k141_2288_24 | -
Gly-Leu ABC transporters | ATP [cytosol] + Gly-Leu [extracellular space] + H2O [cytosol] => ADP [cytosol] + Gly-Leu [cytosol] + Phosphate [cytosol] | several | - | k141_2288_24 | -
Dipeptide transport via ABC system gly-met | ATP [cytosol] + Gly-Met [extracellular space] + H2O [cytosol] => ADP [cytosol] + Gly-Met [cytosol] + H+ [cytosol] + Phosphate [cytosol] | several | - | k141_2288_24 | -
Gly-Phe ABC transporters | ATP [cytosol] + Gly-Phe [extracellular space] + H2O [cytosol] => ADP [cytosol] + Gly-Phe [cytosol] + Phosphate [cytosol] | several | - | k141_2288_24 | -
Gly-Try ABC transporters | ATP [cytosol] + Gly-Tyr [extracellular space] + H2O [cytosol] => ADP [cytosol] + Gly-Tyr [cytosol] + Phosphate [cytosol] | several | - | k141_2288_24 | -
Glycine transport via ABC system | ATP [cytosol] + Glycine [periplasm] + H2O [cytosol] => ADP [cytosol] + Glycine [cytosol] + H+ [cytosol] + Phosphate [cytosol] | several | - | (k141_416_47 and k141_560_100 and k141_560_98 and k141_560_99) or (k141_481_248 and k141_481_249 and k141_481_250 and k141_481_251) | -
Glutathione transport | ATP [cytosol] + Reduced glutathione [extracellular space] + H2O [cytosol] => ADP [cytosol] + Reduced glutathione [cytosol] + H+ [cytosol] + Phosphate [cytosol] | several | - | (k141_2025_170 and k141_2288_304) or (k141_2288_303 and k141_2288_304) or (k141_2412_28 and k141_261_16) or (k141_1084_71 and k141_233_43 and k141_233_45 and k141_2412_28) or (k141_1084_71 and k141_233_45 and k141_2412_28 and k141_2412_31) or (k141_1084_71 and k141_233_45 and k141_2412_28 and k141_560_57) or (k141_233_43 and k141_233_44 and k141_233_45 and k141_2412_28) or (k141_233_44 and k141_233_45 and k141_2412_28 and k141_2412_31) or (k141_233_44 and k141_233_45 and k141_2412_28 and k141_560_57) | -
H2s transport (diffusion) | Hydrogen sulfide [cytosol] <=> Hydrogen sulfide [extracellular space] | several | - | none (spontaneous) | -
Bicarbonate transport via ABC | ATP [cytosol] + H2O [cytosol] + Bicarbonate [extracellular space] => ADP [cytosol] + H+ [cytosol] + Bicarbonate [cytosol] + Phosphate [cytosol] | several | - | k141_1153_1 and k141_940_2 | -
Hexadecanoate transport via proton symport | H+ [periplasm] + Hexadecanoate (n-C16:0) [periplasm] => H+ [cytosol] + Hexadecanoate (n-C16:0) [cytosol] | several | - | k141_2025_132 | -
Heme transport via ABC system | ATP [cytosol] + H2O [cytosol] + Protoheme [extracellular space] => ADP [cytosol] + H+ [cytosol] + Protoheme [cytosol] + Phosphate [cytosol] | several | 3.6.3.41 | k141_1084_51 or k141_94_13 or (k141_94_12 and k141_94_13) | -
Hexanesulfonate transport via ABC system | ATP [cytosol] + H2O [cytosol] + Hexanesulfonate [extracellular space] => ADP [cytosol] + H+ [cytosol] + Hexanesulfonate [cytosol] + Phosphate [cytosol] | several | - | k141_1125_125 and k141_2152_127 | -
Mercury transport | Mercury charged 2 [extracellular space] <=> Mercury charged 2 [cytosol] | several | - | - | -
L-histidine transport via ABC system | ATP [cytosol] + H2O [cytosol] + L-Histidine [extracellular space] => ADP [cytosol] + H+ [cytosol] + L-Histidine [cytosol] + Phosphate [cytosol] | several | 3.6.3.21 | k141_103_8 or k141_2025_166 or k141_2025_168 or k141_2025_169 or k141_2025_170 or k141_2288_303 or k141_2288_304 or k141_2412_5 | -
L histidine reversible transport via proton symport | H+ [extracellular space] + L-Histidine [extracellular space] => H+ [cytosol] + L-Histidine [cytosol] | several | - | k141_1084_94 | -
Hydroxymethl pyrimidine phosphate ABC transport | 4-Amino-5-hydroxymethyl-2-methylpyrimidine [extracellular space] + ATP [cytosol] + H2O [cytosol] => 4-Amino-5-hydroxymethyl-2-methylpyrimidine [cytosol] + ADP [cytosol] + H+ [cytosol] + Phosphate [cytosol] | several | - | k141_2412_16 | -
Ydroxyphenylacetate transport in via proton symporter | 4-Hydroxyphenylacetate [extracellular space] + H+ [extracellular space] => 4-Hydroxyphenylacetate [cytosol] + H+ [cytosol] | several | - | k141_1531_32 | -
Hydroquinone transport inout via proton symport | H+ [extracellular space] + Hydroquinone [extracellular space] <=> H+ [cytosol] + Hydroquinone [cytosol] | several | - | - | -
L-isoleucine transport via ABC system | ATP [cytosol] + H2O [cytosol] + L-Isoleucine [extracellular space] => ADP [cytosol] + H+ [cytosol] + L-Isoleucine [cytosol] + Phosphate [cytosol] | several | - | k141_103_8 or k141_2288_303 or k141_2288_304 or k141_2412_5 or (k141_560_100 and k141_560_97 and k141_560_98 and k141_560_99) | -
L isoleucine reversible transport via proton symport | H+ [extracellular space] + L-Isoleucine [extracellular space] => H+ [cytosol] + L-Isoleucine [cytosol] | several | - | k141_1125_94 | -
Inositol transport in via ABC transport | ATP [cytosol] + H2O [cytosol] + Myo-Inositol [extracellular space] => ADP [cytosol] + H+ [cytosol] + Myo-Inositol [cytosol] + Phosphate [cytosol] | several | - | k141_560_104 | -
Inositol transport in via proton symport | H+ [extracellular space] + Myo-Inositol [extracellular space] => H+ [cytosol] + Myo-Inositol [cytosol] | several | - | k141_1483_161 or k141_1585_73 or k141_2002_2 | -
Inosine transport in via proton symport | H+ [extracellular space] + Inosine [extracellular space] => H+ [cytosol] + Inosine [cytosol] | several | - | k141_2025_96 | -
Isethionate transport via ABC system | ATP [cytosol] + H2O [cytosol] + Isethionate [extracellular space] => ADP [cytosol] + H+ [cytosol] + Isethionate [cytosol] + Phosphate [cytosol] | several | - | k141_1125_125 and k141_2152_127 | -
Lactose transport via ABC system (import) | ATP [cytosol] + H2O [cytosol] + Lactose [extracellular space] => ADP [cytosol] + H+ [cytosol] + Lactose [cytosol] + Phosphate [cytosol] | several | - | k141_560_103 or (k141_233_44 and k141_2419_1) or (k141_560_102 and k141_560_103) | -
Cysteate transport via ABC system | L-Cysteate [extracellular space] + ATP [cytosol] + H2O [cytosol] => L-Cysteate [cytosol] + ADP [cytosol] + H+ [cytosol] + Phosphate [cytosol] | several | - | k141_1125_125 and k141_2152_127 | -
L-leucine transport via ABC system | ATP [cytosol] + H2O [cytosol] + L-Leucine [extracellular space] => ADP [cytosol] + H+ [cytosol] + L-Leucine [cytosol] + Phosphate [cytosol] | several | - | k141_103_8 or k141_2288_303 or k141_2288_304 or k141_2412_5 or (k141_560_100 and k141_560_97 and k141_560_98 and k141_560_99) | -
L-leucine transport in via sodium symport | L-Leucine [periplasm] + Sodium [periplasm] <=> L-Leucine [cytosol] + Sodium [cytosol] | several | - | k141_1125_94 | -
L leucine reversible transport via proton symport | H+ [extracellular space] + L-Leucine [extracellular space] => H+ [cytosol] + L-Leucine [cytosol] | several | - | k141_1125_94 or k141_1414_5 | -
Lipoate transport via proton symport | H+ [extracellular space] + Lipoate [extracellular space] => H+ [cytosol] + Lipoate [cytosol] | several | - | k141_1585_8 | -
Laminoribiose transport via ABC-transporter | ATP [cytosol] + H2O [cytosol] + Laminaribiose [extracellular space] => ADP [cytosol] + H+ [cytosol] + Laminaribiose [cytosol] + Phosphate [cytosol] | several | - | (k141_233_44 and k141_261_18) or (k141_2128_27 and k141_2128_28 and k141_2128_29) | -